Pyrimidine metabolism - Campylobacter concisus ATCC 33237
KEGG pathway ccoc00240
Organism: Campylobacter concisus ATCC 33237 (Prokaryotes > Bacteria > Campylobacterota > Campylobacter)
Genes are placed on KEGG's reference pathway by orthology. The organism may not use every step.
Class: Metabolism > Nucleotide metabolism

Pyrimidine ribonucleotide biosynthesis, UMP => UDP/UTP,CDP/CTP (module M00052, complete in this genome):
Step 1: UMP <=> UDP. ATP + UMP <=> ADP + UDP (R00158, EC 2.7.4.22). Catalysed by uridylate kinase: pyrH (CCON33237_1389).
Step 2: UDP <=> UTP. ATP + UDP <=> ADP + UTP (R00156, EC 2.7.4.6). Catalysed by nucleoside-diphosphate kinase: ndk (CCON33237_1518).
Step 3: UTP => CTP. ATP + UTP + Ammonia <=> ADP + Orthophosphate + CTP (R00571, EC 6.3.4.2). Catalysed by CTP synthase: pyrG (CCON33237_1793). Alternatively: ATP + UTP + L-Glutamine + H2O <=> ADP + Orthophosphate + CTP + L-Glutamate (R00573, EC 6.3.4.2). Catalysed by CTP synthase: pyrG.
Step 4: CTP <=> CDP. ATP + CDP <=> ADP + CTP (R00570, EC 2.7.4.6). Catalysed by nucleoside-diphosphate kinase: ndk.

Deoxyribonucleotide biosynthesis, ADP/GDP/CDP/UDP => dATP/dGTP/dCTP/dUTP (module M00053, complete in this genome):
Step 1: ADP => dADP. dADP + Thioredoxin disulfide + H2O <=> Thioredoxin + ADP (R02017, EC 1.17.4.1). Catalysed by ribonucleoside-diphosphate reductase alpha chain: nrdA (CCON33237_1815); ribonucleoside-diphosphate reductase beta chain: nrdB (CCON33237_1785).
Step 2: dADP => dATP. ATP + dADP <=> ADP + dATP (R01137, EC 2.7.4.6). Catalysed by nucleoside-diphosphate kinase: ndk.
Step 3: New starting compound: GDP => dGDP. dGDP + Thioredoxin disulfide + H2O <=> GDP + Thioredoxin (R02019, EC 1.17.4.1). Catalysed by ribonucleoside-diphosphate reductase alpha chain: nrdA; ribonucleoside-diphosphate reductase beta chain: nrdB.
Step 4: dGDP => dGTP. ATP + dGDP <=> ADP + dGTP (R01857, EC 2.7.4.6). Catalysed by nucleoside-diphosphate kinase: ndk.
Step 5: New starting compound: CDP => dCDP. dCDP + Thioredoxin disulfide + H2O <=> Thioredoxin + CDP (R02024, EC 1.17.4.1). Catalysed by ribonucleoside-diphosphate reductase alpha chain: nrdA; ribonucleoside-diphosphate reductase beta chain: nrdB.
Step 6: dCDP <=> dCTP. ATP + dCDP <=> ADP + dCTP (R02326, EC 2.7.4.6). Catalysed by nucleoside-diphosphate kinase: ndk.
Step 7: New starting compound: UDP => dUDP. dUDP + Thioredoxin disulfide + H2O <=> Thioredoxin + UDP (R02018, EC 1.17.4.1). Catalysed by ribonucleoside-diphosphate reductase alpha chain: nrdA; ribonucleoside-diphosphate reductase beta chain: nrdB.
Step 8: dUDP <=> dUTP. ATP + dUDP <=> ADP + dUTP (R02331, EC 2.7.4.6). Catalysed by nucleoside-diphosphate kinase: ndk.

De novo pyrimidine biosynthesis, glutamine (+ PRPP) => UMP (module M00051, partly present):
Step 1: L-Glutamine => Carbamoyl phosphate. 2 ATP + L-Glutamine + HCO3- + H2O <=> 2 ADP + Orthophosphate + L-Glutamate + Carbamoyl phosphate (R00575, EC 6.3.5.5). Catalysed by carbamoyl-phosphate synthase large subunit: carB (CCON33237_0290); carbamoyl-phosphate synthase small subunit: carA (CCON33237_0293).
Step 2: Carbamoyl phosphate => N-Carbamoyl-L-aspartate. Carbamoyl phosphate + L-Aspartate <=> Orthophosphate + N-Carbamoyl-L-aspartate (R01397, EC 2.1.3.2). Catalysed by aspartate carbamoyltransferase catalytic subunit: pyrB (CCON33237_1297).
Step 3: N-Carbamoyl-L-aspartate <=> (S)-Dihydroorotate. (S)-Dihydroorotate + H2O <=> N-Carbamoyl-L-aspartate (R01993, EC 3.5.2.3). Catalysed by dihydroorotase: pyrC2 (CCON33237_1296).
Step 4: (S)-Dihydroorotate <=> Orotate. (S)-Dihydroorotate + Quinone <=> Orotate + Hydroquinone (R01868, EC 1.3.5.2). Catalysed by dihydroorotate dehydrogenase: pyrD (CCON33237_1064).
Step 5: Orotate + 5-Phospho-alpha-D-ribose 1-diphosphate <=> Orotidine 5'-phosphate. Orotidine 5'-phosphate + Diphosphate <=> Orotate + 5-Phospho-alpha-D-ribose 1-diphosphate (R01870, EC 2.4.2.10). Catalysed by orotate phosphoribosyltransferase: pyrE (CCON33237_1841).
Step 6: Orotidine 5'-phosphate => UMP. Orotidine 5'-phosphate <=> UMP + CO2 (R00965, EC 4.1.1.23). Catalysed by orotidine-5'-phosphate decarboxylase: pyrF (CCON33237_0379).

Pyrimidine deoxyribonucleotide biosynthesis, UDP => dTTP (module M00938, partly present):
Step 1: UDP => dUDP. Reaction R02018 (nrdA, nrdB), as in step 7 of module M00053.
Step 2: dUDP <=> dUTP. Reaction R02331 (ndk), as in step 8 of module M00053.
Step 3: dUTP => dUMP. Reaction R02100. No gene is listed for this step.
Step 4: dUMP => dTMP. 5,10-Methylenetetrahydrofolate + dUMP + NADPH + H+ <=> Tetrahydrofolate + dTMP + NADP+ (R06613, EC 2.1.1.148). Catalysed by thymidylate synthase (FAD): thyX (CCON33237_1844).
Step 5: dTMP => dTDP. ATP + dTMP <=> ADP + dTDP (R02094, EC 2.7.4.9). Catalysed by dTMP kinase: tmk (CCON33237_0916).
Step 6: dTDP <=> dTTP. ATP + dTDP <=> ADP + dTTP (R02093, EC 2.7.4.6). Catalysed by nucleoside-diphosphate kinase: ndk.

Further reactions:
* 3-Oxopropanoate => 3-Hydroxypropanoate. 3-Hydroxypropanoate + NADP+ <=> 3-Oxopropanoate + NADPH + H+ (R09289, EC 1.1.1.-). Catalysed by 3-hydroxy acid dehydrogenase / malonic semialdehyde reductase: CCON33237_0632.
* Uracil => UMP. UMP + Diphosphate <=> Uracil + 5-Phospho-alpha-D-ribose 1-diphosphate (R00966, EC 2.4.2.9). Catalysed by uracil phosphoribosyltransferase: upp (CCON33237_0344).
* UMP => Uridine. UMP + H2O <=> Uridine + Orthophosphate (R00963, EC 3.1.3.5). Catalysed by 5'/3'-nucleotidase: surE (CCON33237_1450).
* dUMP => dUDP. ATP + dUMP <=> ADP + dUDP (R02098, EC 2.7.4.9). Catalysed by dTMP kinase: tmk.
* dUMP => Deoxyuridine. dUMP + H2O <=> Deoxyuridine + Orthophosphate (R02102, EC 3.1.3.5). Catalysed by 5'/3'-nucleotidase: surE.
* dTMP => Thymidine. dTMP + H2O <=> Thymidine + Orthophosphate (R01569, EC 3.1.3.5). Catalysed by 5'/3'-nucleotidase: surE.
* dTTP => dTMP. dTTP + H2O <=> dTMP + Diphosphate (R11323, EC 3.6.1.-). Catalysed by nucleoside triphosphate pyrophosphatase: maf (CCON33237_1240).
* UTP => UMP. UTP + H2O <=> UMP + Diphosphate (R00662, EC 3.6.1.-). Catalysed by nucleoside triphosphate pyrophosphatase: maf.
* UTP => dUTP. UTP + Formate <=> dUTP + CO2 + H2O (R11635, EC 1.1.98.6). Catalysed by ribonucleoside-triphosphate reductase (formate): nrdD2 (CCON33237_1813).
* CTP => CMP. CTP + H2O <=> CMP + Diphosphate (R00515, EC 3.6.1.-). Catalysed by nucleoside triphosphate pyrophosphatase: maf.
* CMP => Cytidine. CMP + H2O <=> Cytidine + Orthophosphate (R00511, EC 3.1.3.5). Catalysed by 5'/3'-nucleotidase: surE.
* dCMP => Deoxycytidine. dCMP + H2O <=> Deoxycytidine + Orthophosphate (R01664, EC 3.1.3.5). Catalysed by 5'/3'-nucleotidase: surE.
* 2'-Deoxy-5-hydroxymethylcytidine-5'-diphosphate => 2'-Deoxy-5-hydroxymethylcytidine-5'-triphosphate. 2'-Deoxy-5-hydroxymethylcytidine-5'-diphosphate + ATP <=> 2'-Deoxy-5-hydroxymethylcytidine-5'-triphosphate + ADP (R00139, EC 2.7.4.6). Catalysed by nucleoside-diphosphate kinase: ndk.
* dCTP => dUTP. dCTP + H2O <=> dUTP + Ammonia (R02325, EC 3.5.4.13). Catalysed by dCTP deaminase: dcd (CCON33237_1625).
* CTP => dCTP. CTP + Formate <=> dCTP + CO2 + H2O (R11636, EC 1.1.98.6). Catalysed by ribonucleoside-triphosphate reductase (formate): nrdD2.
* 3'-UMP => Uridine. 3'-UMP + H2O <=> Uridine + Orthophosphate (R01877, EC 3.1.3.6). Catalysed by 5'/3'-nucleotidase: surE.
* 3'-CMP => Cytidine. 3'-CMP + H2O <=> Cytidine + Orthophosphate (R02370, EC 3.1.3.6). Catalysed by 5'/3'-nucleotidase: surE.

Modules complete in this genome:
* Pyrimidine ribonucleotide biosynthesis, UMP => UDP/UTP,CDP/CTP (M00052)
* Deoxyribonucleotide biosynthesis, ADP/GDP/CDP/UDP => dATP/dGTP/dCTP/dUTP (M00053)
